Cardiolipin Biosynthesis CL(16:1(9Z)/18:2(9Z,12Z)/20:5(5Z,8Z,11Z,14Z,17Z)/22:6(4Z,7Z,10Z,13Z,16Z,19Z)) (SMP0210363)

Organism: Homo sapiens
Category: Metabolite Pathway / Metabolic

Description:
Cardiolipin (CL) is an important component of the inner mitochondrial membrane where it constitutes about 20% of the total lipid composition. It is essential for the optimal function of numerous enzymes that are involved in mitochondrial energy metabolism (Wikipedia). Cardiolipin biosynthesis occurs mainly in the mitochondria, but there also exists an alternative synthesis route for CDP-diacylglycerol that takes place in the endoplasmic reticulum. This second route may supplement this pathway. All membrane-localized enzymes are coloured dark green in the image. First, dihydroxyacetone phosphate (or glycerone phosphate) from glycolysis is used by the cytosolic enzyme glycerol-3-phosphate dehydrogenase [NAD(+)] to synthesize sn-glycerol 3-phosphate. Second, the mitochondrial outer membrane enzyme glycerol-3-phosphate acyltransferase esterifies an acyl-group to the sn-1 position of sn-glycerol 3-phosphate to form 1-acyl-sn-glycerol 3-phosphate (lysophosphatidic acid or LPA). Third, the enzyme 1-acyl-sn-glycerol-3-phosphate acyltransferase converts LPA into phosphatidic acid (PA or 1,2-diacyl-sn-glycerol 3-phosphate) by esterifying an acyl-group to the sn-2 position of the glycerol backbone. PA is then transferred to the inner mitochondrial membrane to continue cardiolipin synthesis. Fourth, magnesium-dependent phosphatidate cytidylyltransferase catalyzes the conversion of PA into CDP-diacylglycerol. Fifth, CDP-diacylglycerol--glycerol-3-phosphate 3-phosphatidyltransferase synthesizes phosphatidylglycerophosphate (PGP). Sixth, phosphatidylglycerophosphatase and protein-tyrosine phosphatase dephosphorylates PGP to form phosphatidylglycerol (PG). Last, cardiolipin synthase catalyzes the synthesis of cardiolipin by transferring a phosphatidyl group from a second CDP-diacylglycerol to PG. It requires a divalent metal cation cofactor.

Proteins:
Glycerol-3-phosphate dehydrogenase [NAD(+)], cytoplasmic (GPD1, P21695); 1-Acyl-sn-glycerol-3-phosphate acyltransferase epsilon (AGPAT5, Q9NUQ2); Phosphatidate cytidylyltransferase 2 (CDS2, O95674); CDP-diacylglycerol--glycerol-3-phosphate 3-phosphatidyltransferase, mitochondrial (PGS1, Q32NB8); Phosphatidylglycerophosphatase and protein-tyrosine phosphatase 1 (PTPMT1, Q8WUK0); Cardiolipin synthase (CRLS1, Q9UJA2); Glycerol-3-phosphate acyltransferase

Genes in the diagram:
GPAM

Metabolites:
CDP-DG(16:1(9Z)/18:2(9Z,12Z)); Coenzyme A; Cytidine monophosphate; Cytidine triphosphate; Dihydroxyacetone phosphate; Glycerol 3-phosphate; Hydrogen Ion; Linoleoyl-CoA; LysoPA(16:1(9Z)/0:0); NAD; NADH; PA(16:1(9Z)/18:2(9Z,12Z)); PG(16:0/16:0); PGP(16:1(9Z)/18:2(9Z,12Z)); Phosphate; Pyrophosphate; Water

Reactions among these elements:
1. Dihydroxyacetone phosphate + NADH => Glycerol 3-phosphate + NAD; catalyst: Glycerol-3-phosphate dehydrogenase [NAD(+)], cytoplasmic (GPD1)
2. LysoPA(16:1(9Z)/0:0) + Linoleoyl-CoA => PA(16:1(9Z)/18:2(9Z,12Z)) + Coenzyme A; catalyst: 1-Acyl-sn-glycerol-3-phosphate acyltransferase epsilon (AGPAT5)
3. Cytidine triphosphate + PA(16:1(9Z)/18:2(9Z,12Z)) => Pyrophosphate + CDP-DG(16:1(9Z)/18:2(9Z,12Z)); catalyst: Phosphatidate cytidylyltransferase 2 (CDS2)
4. CDP-DG(16:1(9Z)/18:2(9Z,12Z)) + Glycerol 3-phosphate => PGP(16:1(9Z)/18:2(9Z,12Z)) + Cytidine monophosphate; catalyst: CDP-diacylglycerol--glycerol-3-phosphate 3-phosphatidyltransferase, mitochondrial (PGS1)

References:
PMID 16678169, PMID 21173190, PMID 22409430, PMID 18238778, PMID 24549054, PMID 7772607, PMID 14702039, PMID 17974005